Fatty Acid Degradation in Aspergillus fumigatus
Subsystem of Aspergillus_fumigatus_gca_002234985.ASM223498v1-M--57.33766600515279 (zoey-rw/soil_microbe_GEMs), a genome-scale metabolic model of Aspergillus fumigatus. It holds 3 reactions and 3 genes.
The model file names no subsystems; reactions are grouped by the subsystem or pathway that their identifiers have in BiGG, VMH, KEGG or MetaCyc, so a group may be only a fragment of its pathway.

1. primary alcohol:NAD+ oxidoreductase (1.1.1.1) (UF00014_C)
   2-Methylbutanal + H+ + NADH(2-) <=> 2-methylbutan-1-ol + NAD(1-)  (cytosol)
   Genes: OXN02188 or OXN06524
   KEGG R00623

2. acetyl-CoA:acetyl-CoA C-acetyltransferase (2.3.1.9) (UF01058_C)
   2 acetyl-CoA(4-) <=> acetoacetyl-CoA(4-) + coenzyme A(4-)  (cytosol)
   Genes: OXN03683
   KEGG R00238

3. acetyl-CoA:acetyl-CoA C-acetyltransferase (2.3.1.9) (UF01058_M)
   2 acetyl-CoA(4-) <=> acetoacetyl-CoA(4-) + coenzyme A(4-)  (mitochondrion)
   Genes: OXN03683
   KEGG R00238